Pathway: Mycolic acid biosynthesis - Ectopseudomonas mendocina NK-01
KEGG pathway pmk00074
Organism: Ectopseudomonas mendocina NK-01 (Prokaryotes > Bacteria > other Gammaproteobacteria > Ectopseudomonas)
Projected from a reference pathway through KEGG orthologs, so not all of it need apply to this organism.
Class: Metabolism > Lipid metabolism

Reactions
- Malonyl-CoA + Acyl-carrier protein => Malonyl-[acyl-carrier protein]. Malonyl-CoA + Acyl-carrier protein <=> CoA + Malonyl-[acyl-carrier protein] (R01626, EC 2.3.1.39). Catalysed by [acyl-carrier-protein] S-malonyltransferase: MDS_1681.
- Apo-[acyl-carrier protein] => Acyl-carrier protein. CoA + Apo-[acyl-carrier protein] <=> Adenosine 3',5'-bisphosphate + Acyl-carrier protein (R01625, EC 2.7.8.7). Catalysed by enterobactin synthetase component D / holo-[acyl-carrier protein] synthase: MDS_3427.

Other genes on the map
- MDS_0626: acyl carrier protein [K02078]
- MDS_0627: acyl carrier protein, putative [K02078]
- MDS_1683: AcpP [K02078]
- MDS_0602: acyl carrier protein [K02078]
